AGORA2 Enterococcus faecalis B4163: Cell wall biosynthesis
Organism: Enterococcus faecalis B4163
64 reactions and 29 genes.

1. CDP-glycerol polyglycerophosphate glycerophosphotransferase (CDPGLYCGPT)
   N-Acetyl-beta-D-mannosaminyl-1,4-N-acetyl-D- glucosaminyldiphosphoundecaprenol + 45 CDPglycerol <-> 45 CMP + 45 H+ + Prenol-45n teichoic acid  (cytosol)
   Genes: SQA_RS16775 and SQA_RS10705
   MetaNetX MNXR28650

2. D-alanine-polyphosphoribitol ligase (ALAPGPL)
   45 D-alanine + 45 ATP + Prenol-45n teichoic acid -> 45 AMP + 45 H2O + 45 Diphosphate + Prenol-45n teichoic acid-alanine substituted  (cytosol)
   Genes: SQA_RS17775 and SQA_RS17790 and SQA_RS17780 and SQA_RS17785
   MetaNetX MNXR28649

3. Teichoic acid D-alanine substituted export (TECAAE)
   Peptidoglycan polymer (n-1 subunits) + Prenol-45n teichoic acid-alanine substituted <-> glycerol teichoic acid (n=45), linked, D-ala substituted + Undecaprenyl phosphate  (cytosol)
   Genes: (SQA_RS16735 or SQA_RS15560) and (SQA_RS15555 or SQA_RS16740)
   MetaNetX MNXR28654

4. UDP-N-acetylglucosamine:undecaprenylphosphate N-acetylglucosamine -1-phosphate transferase (ACGAMT), EC 2.7.8.33
   UDP-N-acetyl-alpha-D-glucosamine(2-) + Undecaprenyl phosphate -> UMP + Undecaprenyl diphospho N-acetyl-glucosamine  (cytosol)
   Genes: SQA_RS15620
   MetaNetX MNXR81467

5. Minor teichoic acid synthesis (n=30) (TECA4S)
   H2O + 30 UDP-N-acetyl-D-galactosamine(2-) + 30 UDPglucose <-> minor teichoic acid (acetylgalactosamine glucose phosphate, n=30) + 30 UDP + 30 UMP  (cytosol)
   MetaNetX MNXR84311

6. phospho-N-acetylmuramoyl-pentapeptide-transferase (gamma-glutamate) (PAPPT2), EC 2.7.8.13
   UDP-N-acetylmuramoyl-L-alanyl-gamma-D-glutamyl-L-lysyl-D-alanyl-D-alanine + Undecaprenyl phosphate -> Undecaprenyl-diphospho-N-acetylmuramoyl-L-alanyl-gamma-D-glutamyl-L-lysyl-D-alanyl-D-alanine + UMP  (cytosol)
   Genes: SQA_RS09725
   MetaNetX MNXR55822

7. UDP-N-acetylglucosamine-N-acetylmuramyl-(pentapeptide)pyrophosphoryl-undecaprenol N-acetylglucosamine transferase (UAGPT2), EC 2.4.1.227
   Undecaprenyl-diphospho-N-acetylmuramoyl-L-alanyl-gamma-D-glutamyl-L-lysyl-D-alanyl-D-alanine + UDP-N-acetyl-alpha-D-glucosamine(2-) -> H+ + Undecaprenyl-diphospho-N-acetylmuramoyl-(N-acetylglucosamine)-L-alanyl-gamma-D-glutamyl-L-lysyl-D-alanyl-D-alanine + UDP  (cytosol)
   Genes: SQA_RS09735
   MetaNetX MNXR55984

8. glutamine synthetase (uaaGgla) (GLNSP2), EC 6.3.1.2
   ATP + Ammonium + Undecaprenyl-diphospho-N-acetylmuramoyl-(N-acetylglucosamine)-L-alanyl-gamma-D-glutamyl-L-lysyl-D-alanyl-D-alanine -> ADP + H+ + phosphate + Undecaprenyl-diphospho-N-acetylmuramoyl-(N-acetylglucosamine)-L-alanyl-D-isoglutaminyl-L-lysyl-D-alanyl-D-alanine  (cytosol)
   Genes: SQA_RS15445
   MetaNetX MNXR83020

9. phospho-N-acetylmuramoyl-pentapeptide-transferase (meso-2,6-diaminopimelate) (PAPPT3), EC 2.7.8.13
   Undecaprenyl phosphate + UDP-N-acetylmuramoyl-L-alanyl-D-glutamyl-meso-2,6-diaminopimeloyl-D-alanyl-D-alanine -> Undecaprenyl-diphospho-N-acetylmuramoyl-L-alanyl-D-glutamyl-meso-2,6-diaminopimeloyl-D-alanyl-D-alanine + UMP  (cytosol)
   Genes: SQA_RS09725
   MetaNetX MNXR4101

10. UDP-N-acetylglucosamine-N-acetylmuramyl-(pentapeptide)pyrophosphoryl-undecaprenol N-acetylglucosamine transferase (UAGPT3), EC 2.4.1.227
   UDP-N-acetyl-alpha-D-glucosamine(2-) + Undecaprenyl-diphospho-N-acetylmuramoyl-L-alanyl-D-glutamyl-meso-2,6-diaminopimeloyl-D-alanyl-D-alanine -> H+ + Undecaprenyl-diphospho-N-acetylmuramoyl-(N-acetylglucosamine)-L-ala-D-glu-meso-2,6-diaminopimeloyl-D-ala-D-ala + UDP  (cytosol)
   Genes: SQA_RS09735
   MetaNetX MNXR55985

11. glutamine synthetase (uaagmda) (GLNSP3), EC 6.3.1.2
   ATP + Ammonium + Undecaprenyl-diphospho-N-acetylmuramoyl-(N-acetylglucosamine)-L-ala-D-glu-meso-2,6-diaminopimeloyl-D-ala-D-ala -> ADP + H+ + phosphate + Undecaprenyl-diphospho-N-acetylmuramoyl-(N-acetylglucosamine)-L-alanyl-D-glutaminyl-meso-2,6-diaminopimeloyl-D-alanyl-D-alanine  (cytosol)
   Genes: SQA_RS15445
   MetaNetX MNXR83021

12. Peptidoglycan subunit synthesis (PEPGLY)
   Peptidoglycan polymer (n-1 subunits) + H+ + Undecaprenyl-diphospho-N-acetylmuramoyl-(N-acetylglucosamine)-L-ala-D-glu-meso-2,6-diaminopimeloyl-D-ala-D-ala -> Peptidoglycan polymer (n subunits) + CO2 + Undecaprenyl diphosphate  (cytosol)
   Genes: SQA_RS10585 or SQA_RS13435 or SQA_RS08255
   MetaNetX MNXR67415

13. undecaprenyl-diphosphatase (UDCPDP), EC 3.6.1.27
   H2O + Undecaprenyl diphosphate -> H+ + phosphate + Undecaprenyl phosphate  (cytosol)
   Genes: SQA_RS16520
   MetaNetX MNXR55989

14. Teichoic acid glucose substituted export (TECAGE)
   Peptidoglycan polymer (n-1 subunits) + Prenol-45n teichoic acid-glucose substituted <-> glycerol teichoic acid (n=45), linked, glucose substituted + Undecaprenyl phosphate  (cytosol)
   Genes: (SQA_RS16740 or SQA_RS15555) and (SQA_RS15560 or SQA_RS16735)
   MetaNetX MNXR28653

15. Teichoic acid unsubstituted export (TECAUE)
   Peptidoglycan polymer (n-1 subunits) + Prenol-45n teichoic acid <-> glycerol teichoic acid (n=45), linked, unsubstituted + Undecaprenyl phosphate  (cytosol)
   Genes: (SQA_RS16735 or SQA_RS15560) and (SQA_RS15555 or SQA_RS16740)
   MetaNetX MNXR28652

16. Polyglycerol-phosphate alpha-glucosyltransferase (PGPGT)
   Prenol-45n teichoic acid + 45 UDPglucose <-> 45 H+ + Prenol-45n teichoic acid-glucose substituted + 45 UDP  (cytosol)
   MetaNetX MNXR80491

17. Ethanolamine ammonia-lyase (ETHAAL), EC 4.3.1.7
   Ethanolamine -> Acetaldehyde + Ammonium  (cytosol)
   Genes: SQA_RS12910 or SQA_RS12905
   Rhea 15316; KEGG R00749; MetaNetX MNXR97968

18. glucosamine-1-phosphate N-acetyltransferase (G1PACT), EC 2.3.1.157
   Acetyl-CoA + D-Glucosamine 1-phosphate -> N-Acetyl-D-glucosamine 1-phosphate + CoA + H+  (cytosol)
   Genes: 1157402.3.428_5_4.peg
   MetaNetX MNXR2417

19. glutamine synthetase (uaaAgld) (GLNSP1), EC 6.3.1.2
   ATP + Ammonium + Undecaprenyl-diphospho-N-acetylmuramoyl-(N-acetylglucosamine)-L-alanyl-D-glutamyl-L-lysyl-D-alanyl-D-alanine -> ADP + H+ + phosphate + Undecaprenyl-diphospho-N-acetylmuramoyl-(N-acetylglucosamine)-L-alanyl-D-glutaminyl-L-lysyl-D-alanyl-D-alanine  (cytosol)
   Genes: SQA_RS15445
   MetaNetX MNXR83019

20. Hexadecanoyl(palmitoyl)-glycerol-3-phosphate O-acyltransferase (HDG3PACT)
   Glycerol 3-phosphate + fa6coa,Iso-C16:0 CoA Isohexadecanoyl-CoA <-> 1-hexadecanoyl-sn-glycerol 3-phosphate + CoA  (cytosol)
   Genes: SQA_RS12965 and SQA_RS04915
   MetaNetX MNXR80496

21. isoheptadecanoyl-UDP-glucosyltransferase (monoglucosyl) (IHDUDPMG)
   1,2-Diisoheptadecanoyl-sn-glycerol + UDPglucose <-> H+ + Monoglucosyl-1,2 diisoheptadecanoylglycerol + UDP  (cytosol)
   MetaNetX MNXR80528

22. isoheptadecanoyl-UDP-glucosyltransferase (diglucosyl) (IHDUDPG)
   Monoglucosyl-1,2 diisoheptadecanoylglycerol + UDPglucose <-> Diglucosyl-1,2 diisoheptadecanoylglycerol + H+ + UDP  (cytosol)
   MetaNetX MNXR80519

23. isoheptadecanoyl-lipoteichoic acid synthesis (n=24), linked, unsubstituted (TECA1SI17), EC 2.7.8.12
   24 CDPglycerol + Diglucosyl-1,2 diisoheptadecanoylglycerol <-> 24 CMP + 24 H+ + Isoheptadecanoyllipoteichoic acid (n=24), linked, unsubstituted  (cytosol)
   Genes: SQA_RS16775
   MetaNetX MNXR28749

24. Isoheptadecanoyl-lipoteichoic acid synthesis n=24 linked glucose substituted (TECA2SI17)
   Isoheptadecanoyllipoteichoic acid (n=24), linked, unsubstituted + 24 UDPglucose <-> 24 H+ + Isoheptadecanoyllipoteichoic acid (n=24), linked, glucose substituted + 24 UDP  (cytosol)
   MetaNetX MNXR80537

25. Isoheptadecanoyl-lipoteichoic acid synthesis n=24 unlinked D-alanine substituted (TECA3SI17)
   24 D-alanine + 24 ATP + Isoheptadecanoyllipoteichoic acid (n=24), linked, unsubstituted -> 24 AMP + 24 H2O + Isoheptadecanoyllipoteichoic acid (n=24), linked, D-alanine substituted + 24 Diphosphate  (cytosol)
   Genes: SQA_RS17775
   MetaNetX MNXR28776

26. isoheptadecanoyl-lipoteichoic acid synthesis (n=24), linked, N-acetylglucosamine substituted (TECA5SI17), EC 2.7.8.-
   Isoheptadecanoyllipoteichoic acid (n=24), linked, unsubstituted + 24 UDP-N-acetyl-alpha-D-glucosamine(2-) <-> 24 H+ + Isoheptadecanoyllipoteichoic acid (n=24), linked, N-acetyl-D-glucosamine + 24 UDP  (cytosol)
   Genes: SQA_RS15620
   MetaNetX MNXR67457

27. phosphoglucosamine mutase (PGAMT), EC 5.4.2.10
   D-Glucosamine 1-phosphate <-> D-Glucosamine 6-phosphate  (cytosol)
   Genes: 1157402.3.2476_3.peg
   MetaNetX MNXR4183

28. Stearoyl-glycerol-3-phosphate O-acyltransferase (SGAT)
   Glycerol 3-phosphate + Stearoyl-CoA (n-C18:0CoA) -> 1-octadecanoyl-sn-glycerol 3-phosphate + CoA  (cytosol)
   Genes: SQA_RS12965 and SQA_RS04915
   MetaNetX MNXR92341

29. Stearoyl-UDP-glucosyltransferase monoglucosyl (SUDPMGT)
   1,2-Diacyl-sn-glycerol (dioctadecanoyl, n-C18:0) + UDPglucose -> H+ + Monoglucosyl-1,2 distearoylglycerol + UDP  (cytosol)
   MetaNetX MNXR94335

30. Stearoyl-UDP-glucosyltransferase diglucosyl (SUDPDGT)
   Monoglucosyl-1,2 distearoylglycerol + UDPglucose -> Diglucosyl-1,2 distearoylglycerol + H+ + UDP  (cytosol)
   MetaNetX MNXR80518

31. stearoyl-lipoteichoic acid synthesis (n=24), linked, unsubstituted (TECA1S180), EC 2.7.8.12
   24 CDPglycerol + Diglucosyl-1,2 distearoylglycerol <-> 24 CMP + 24 H+ + Stearoyllipoteichoic acid (n=24), linked, unsubstituted  (cytosol)
   Genes: SQA_RS16775
   MetaNetX MNXR28748

32. Stearoyl-lipoteichoic acsd synthesis n=24 linked glucose substituted (TECA2S180)
   Stearoyllipoteichoic acid (n=24), linked, unsubstituted + 24 UDPglucose <-> 24 H+ + Stearoyllipoteichoic acid (n=24), linked, glucose substituted + 24 UDP  (cytosol)
   MetaNetX MNXR80536

33. Stearoyl-lipoteichoic acid synthesis n=24 unlinked D-alanine substituted (TECA3S180)
   24 D-alanine + 24 ATP + Stearoyllipoteichoic acid (n=24), linked, unsubstituted -> 24 AMP + 24 H2O + 24 Diphosphate + Stearoyllipoteichoic acid (n=24), linked, D-alanine substituted  (cytosol)
   Genes: SQA_RS17775
   MetaNetX MNXR28775

34. stearoyl-lipoteichoic acid synthesis (n=24), linked, N-acetylglucosamine substituted (TECA5S180), EC 2.7.8.-
   Stearoyllipoteichoic acid (n=24), linked, unsubstituted + 24 UDP-N-acetyl-alpha-D-glucosamine(2-) <-> 24 H+ + Stearoyllipoteichoic acid (n=24), linked, N-acetyl-D-glucosamine + 24 UDP  (cytosol)
   Genes: SQA_RS15620
   MetaNetX MNXR67456

35. Tetradecanoyl-CoA(myristoyl)-glycerol-3-phosphate O-acyltransferase (TDG3PACT)
   Glycerol 3-phosphate + Tetradecanoyl-CoA (n-C14:0CoA) <-> 1-tetradecanoyl-sn-glycerol 3-phosphate + CoA  (cytosol)
   Genes: SQA_RS04915 and SQA_RS12965
   MetaNetX MNXR28660

36. DTDP-4-Dehydrorhamnose 3, 5-Epimerase (TDPDRE), EC 5.1.3.13
   dTDP-4-dehydro-6-deoxy-alpha-D-glucose(2-) -> dTDP-4-dehydro-6-deoxy-L-mannose(2-)  (cytosol)
   Genes: SQA_RS15595
   MetaNetX MNXR74752

37. myristoyl-lipoteichoic acid synthesis (n=24), linked, unsubstituted (TECA1S140), EC 2.7.8.12
   24 CDPglycerol + Diglucosyl-1,2 dimyristoylglycerol <-> 24 CMP + 24 H+ + Myristoyllipoteichoic acid (n=24), linked, unsubstituted  (cytosol)
   Genes: SQA_RS16775
   MetaNetX MNXR28747

38. Myristoyl-lipoteichoic acid synthesis n=24 unlinked D-alanine substituted (TECA3S140)
   24 D-alanine + 24 ATP + Myristoyllipoteichoic acid (n=24), linked, unsubstituted -> 24 AMP + 24 H2O + Myristoyllipoteichoic acid (n=24), linked, D-alanine substituted + 24 Diphosphate  (cytosol)
   Genes: SQA_RS17775
   MetaNetX MNXR94336

39. myristoyl-lipoteichoic acid synthesis (n=24), linked, N-acetylglucosamine substituted (TECA5S140), EC 2.7.8.-
   Myristoyllipoteichoic acid (n=24), linked, unsubstituted + 24 UDP-N-acetyl-alpha-D-glucosamine(2-) <-> 24 H+ + Myristoyllipoteichoic acid (n=24), linked, N-acetyl-D-glucosamine + 24 UDP  (cytosol)
   Genes: SQA_RS15620
   MetaNetX MNXR67455

40. palmitoyl-lipoteichoic acid synthesis (n=24), linked, unsubstituted (TECA1S160), EC 2.7.8.12
   24 CDPglycerol + Diglucosyl-1,2 dipalmitoylglycerol <-> 24 CMP + 24 H+ + Palmitoyllipoteichoic acid (n=24), linked, unsubstituted  (cytosol)
   Genes: SQA_RS16775
   MetaNetX MNXR28746

41. Palmitoyl-lipoteichoic acid synthesis n=24 unlinked D-alanine substituted (TECA3S160)
   24 D-alanine + 24 ATP + Palmitoyllipoteichoic acid (n=24), linked, unsubstituted -> 24 AMP + 24 H2O + Palmitoyllipoteichoic acid (n=24), linked, D-alanine substituted + 24 Diphosphate  (cytosol)
   Genes: SQA_RS17775
   MetaNetX MNXR28773

42. palmitoyl-lipoteichoic acid synthesis (n=24), linked, N-acetylglucosamine substituted (TECA5S160), EC 2.7.8.-
   Palmitoyllipoteichoic acid (n=24), linked, unsubstituted + 24 UDP-N-acetyl-alpha-D-glucosamine(2-) <-> 24 H+ + Palmitoyllipoteichoic acid (n=24), linked, N-acetyl-D-glucosamine + 24 UDP  (cytosol)
   Genes: SQA_RS15620
   MetaNetX MNXR67454

43. anteisopentadecanoyl-lipoteichoic acid synthesis (n=24), linked, unsubstituted (TECA1SAI15), EC 2.7.8.12
   24 CDPglycerol + Diglucosyl-1,2 dianteisopentadecanoylglycerol <-> Anteisopentadecanoyllipoteichoic acid (n=24), linked, unsubstituted + 24 CMP + 24 H+  (cytosol)
   Genes: SQA_RS16775
   MetaNetX MNXR28753

44. Anteisopentadecanoyl-lipoteichoic acid synthesis n=24 unlinked D-alanine substituted (TECA3SAI15)
   Anteisopentadecanoyllipoteichoic acid (n=24), linked, unsubstituted + 24 D-alanine + 24 ATP -> Anteisopentadecanoyllipoteichoic acid (n=24), linked, D-alanine substituted + 24 AMP + 24 H2O + 24 Diphosphate  (cytosol)
   Genes: SQA_RS17775
   MetaNetX MNXR80543

45. anteisopentadecanoyl-lipoteichoic acid synthesis (n=24), linked, N-acetylglucosamine substituted (TECA5SAI15), EC 2.7.8.-
   Anteisopentadecanoyllipoteichoic acid (n=24), linked, unsubstituted + 24 UDP-N-acetyl-alpha-D-glucosamine(2-) <-> Anteisopentadecanoyllipoteichoic acid (n=24), linked, N-acetyl-D-glucosamine + 24 H+ + 24 UDP  (cytosol)
   Genes: SQA_RS15620
   MetaNetX MNXR67461

46. anteisoheptadecanoyl-lipoteichoic acid synthesis (n=24), linked, unsubstituted (TECA1SAI17), EC 2.7.8.12
   24 CDPglycerol + Diglucosyl-1,2 dianteisoheptadecanoylglycerol <-> Anteisoheptadecanoyllipoteichoic acid (n=24), linked, unsubstituted + 24 CMP + 24 H+  (cytosol)
   Genes: SQA_RS16775
   MetaNetX MNXR28750

47. Anteisoheptadecanoyl-lipoteichoic acid synthesis n=24 linked glucose substituted (TECA2SAI17)
   Anteisoheptadecanoyllipoteichoic acid (n=24), linked, unsubstituted + 24 UDPglucose <-> Anteisoheptadecanoyllipoteichoic acid (n=24), linked, glucose substituted + 24 H+ + 24 UDP  (cytosol)
   MetaNetX MNXR80538

48. Anteisoheptadecanoyl-lipoteichoic acid synthesis n=24 unlinked D-alanine substituted (TECA3SAI17)
   Anteisoheptadecanoyllipoteichoic acid (n=24), linked, unsubstituted + 24 D-alanine + 24 ATP -> Anteisoheptadecanoyllipoteichoic acid (n=24), linked, D-alanine substituted + 24 AMP + 24 H2O + 24 Diphosphate  (cytosol)
   Genes: SQA_RS17775
   MetaNetX MNXR28777

49. anteisoheptadecanoyl-lipoteichoic acid synthesis (n=24), linked, N-acetylglucosamine substituted (TECA5SAI17), EC 2.7.8.-
   Anteisoheptadecanoyllipoteichoic acid (n=24), linked, unsubstituted + 24 UDP-N-acetyl-alpha-D-glucosamine(2-) <-> Anteisoheptadecanoyllipoteichoic acid (n=24), linked, N-acetyl-D-glucosamine + 24 H+ + 24 UDP  (cytosol)
   Genes: SQA_RS15620
   MetaNetX MNXR67458

50. isotetradecanoyl-lipoteichoic acid synthesis (n=24), linked, unsubstituted (TECA1SI14), EC 2.7.8.12
   24 CDPglycerol + Diglucosyl-1,2 diisotetradecanoylglycerol <-> 24 CMP + 24 H+ + Isotetradecanoyllipoteichoic acid (n=24), linked, unsubstituted  (cytosol)
   Genes: SQA_RS16775
   MetaNetX MNXR28751

51. Isotetradecanoyl-lipoteichoic acid synthesis n=24 unlinked D-alanine substituted (TECA3SI14)
   24 D-alanine + 24 ATP + Isotetradecanoyllipoteichoic acid (n=24), linked, unsubstituted -> 24 AMP + 24 H2O + Isotetradecanoyllipoteichoic acid (n=24), linked, D-alanine substituted + 24 Diphosphate  (cytosol)
   Genes: SQA_RS17775
   MetaNetX MNXR28778

52. isotetradecanoyl-lipoteichoic acid synthesis (n=24), linked, N-acetylglucosamine substituted (TECA5SI14), EC 2.7.8.-
   Isotetradecanoyllipoteichoic acid (n=24), linked, unsubstituted + 24 UDP-N-acetyl-alpha-D-glucosamine(2-) <-> 24 H+ + Isotetradecanoyllipoteichoic acid (n=24), linked, N-acetyl-D-glucosamine + 24 UDP  (cytosol)
   Genes: SQA_RS15620
   MetaNetX MNXR67459

53. isopentadecanoyl-lipoteichoic acid synthesis (n=24), linked, unsubstituted (TECA1SI15), EC 2.7.8.12
   24 CDPglycerol + Diglucosyl-1,2 diisopentadecanoylglycerol <-> 24 CMP + 24 H+ + Isopentadecanoyllipoteichoic acid (n=24), linked, unsubstituted  (cytosol)
   Genes: SQA_RS16775
   MetaNetX MNXR28752

54. Isopentadecanoyl-lipoteichoic acid synthesis n=24 unlinked D-alanine substituted (TECA3SI15)
   24 D-alanine + 24 ATP + Isopentadecanoyllipoteichoic acid (n=24), linked, unsubstituted -> 24 AMP + 24 H2O + Isopentadecanoyllipoteichoic acid (n=24), linked, D-alanine substituted + 24 Diphosphate  (cytosol)
   Genes: SQA_RS17775
   MetaNetX MNXR28779

55. isopentadecanoyl-lipoteichoic acid synthesis (n=24), linked, N-acetylglucosamine substituted (TECA5SI15), EC 2.7.8.-
   Isopentadecanoyllipoteichoic acid (n=24), linked, unsubstituted + 24 UDP-N-acetyl-alpha-D-glucosamine(2-) <-> 24 H+ + Isopentadecanoyllipoteichoic acid (n=24), linked, N-acetyl-D-glucosamine + 24 UDP  (cytosol)
   Genes: SQA_RS15620
   MetaNetX MNXR67460

56. isohexadecanoyl-lipoteichoic acid synthesis (n=24), linked, unsubstituted (TECA1SI16), EC 2.7.8.12
   24 CDPglycerol + Diglucosyl-1,2 diisohexadecanoylglycerol <-> 24 CMP + 24 H+ + Isohexadecanoyllipoteichoic acid (n=24), linked, unsubstituted  (cytosol)
   Genes: SQA_RS16775
   MetaNetX MNXR28754

57. Isohexadecanoyl-lipoteichoic acid synthesis n=24 unlinked D-alanine substituted (TECA3SI16)
   24 D-alanine + 24 ATP + Isohexadecanoyllipoteichoic acid (n=24), linked, unsubstituted -> 24 AMP + 24 H2O + Isohexadecanoyllipoteichoic acid (n=24), linked, D-alanine substituted + 24 Diphosphate  (cytosol)
   Genes: SQA_RS17775
   MetaNetX MNXR28781

58. isohexadecanoyl-lipoteichoic acid synthesis (n=24), linked, N-acetylglucosamine substituted (TECA5SI16), EC 2.7.8.-
   Isohexadecanoyllipoteichoic acid (n=24), linked, unsubstituted + 24 UDP-N-acetyl-alpha-D-glucosamine(2-) <-> 24 H+ + Isohexadecanoyllipoteichoic acid (n=24), linked, N-acetyl-D-glucosamine + 24 UDP  (cytosol)
   Genes: SQA_RS15620
   MetaNetX MNXR67462

59. UDP-N-acetylenolpyruvoylglucosamine reductase (UAPGR), EC 1.1.1.158
   H+ + NADPH + UDP-N-acetyl-3-O-(1-carboxyvinyl)-D-glucosamine -> NADP+ + UDP-N-acetylmuramate  (cytosol)
   Genes: SQA_RS17720
   MetaNetX MNXR55988

60. UDP-N-acetylmuramoyl-L-alanine synthetase (UAMAS), EC 6.3.2.8
   L-alanine + ATP + UDP-N-acetylmuramate -> ADP + H+ + phosphate + UDP-N-acetylmuramoyl-L-alanine  (cytosol)
   Genes: SQA_RS14220
   MetaNetX MNXR55986

61. UDP-N-acetylmuramoyl-L-alanyl-D-glutamate synthetase (UAMAGS), EC 6.3.2.9
   ATP + D-Glutamate + UDP-N-acetylmuramoyl-L-alanine -> ADP + H+ + phosphate + UDP-N-acetylmuramoyl-L-alanyl-D-glutamate  (cytosol)
   Genes: SQA_RS09730
   MetaNetX MNXR5205

62. UDP-N-acetylmuramoyl-L-alanyl-D-glutamyl-meso-2,6-diaminopimelate synthetase (UAAGDS), EC 6.3.2.13
   meso-2,6-Diaminoheptanedioate + ATP + UDP-N-acetylmuramoyl-L-alanyl-D-glutamate -> ADP + H+ + phosphate + UDP-N-acetylmuramoyl-L-alanyl-D-gamma-glutamyl-meso-2,6-diaminopimelate  (cytosol)
   MetaNetX MNXR5186

63. UDP-N-acetylmuramoyl-L-alanyl-D-glutamyl-meso-2,6-diaminopimeloyl-D-alanyl-D-alanine synthetase (UGMDDS), EC 6.3.2.15
   D-Alanyl-D-alanine + ATP + UDP-N-acetylmuramoyl-L-alanyl-D-gamma-glutamyl-meso-2,6-diaminopimelate -> ADP + H+ + phosphate + UDP-N-acetylmuramoyl-L-alanyl-D-glutamyl-meso-2,6-diaminopimeloyl-D-alanyl-D-alanine  (cytosol)
   MetaNetX MNXR5251

64. Undecaprenyl diphosphate synthase (UDCPDPS), EC 2.5.1.31
   Farnesyl diphosphate + 8 Isopentenyl diphosphate -> 8 Diphosphate + Undecaprenyl diphosphate  (cytosol)
   Genes: SQA_RS16785
   MetaNetX MNXR55990

Genes: SQA_RS15620, SQA_RS17775, SQA_RS17790, SQA_RS17780, SQA_RS17785, SQA_RS16775, SQA_RS10705, SQA_RS12910, SQA_RS12905, 1157402.3.428_5_4.peg, SQA_RS15445, SQA_RS12965, SQA_RS04915, SQA_RS09725, SQA_RS10585, SQA_RS13435, SQA_RS08255, 1157402.3.2476_3.peg, SQA_RS15595, SQA_RS16735, SQA_RS15560, SQA_RS15555, SQA_RS16740, SQA_RS09735, SQA_RS09730, SQA_RS14220, SQA_RS17720, SQA_RS16520, SQA_RS16785